One subsystem of Generic genome-scale metabolic model of Homo sapiens (QuantitativeBiology/ai-hackathon-humangem), a genome-scale metabolic model of Homo sapiens: 53 reactions and 30 genes.

- H+ + NADPH + 5alpha-cholesta-8,24-dien-3-one → NADP+ + zymosterol in the endoplasmic reticulum. C-3 Sterol Keto Reductase (Zymosterol) (EC 1.1.1.270), encoded by HSD17B7. PMID 12829805.
- zymosterol → 5alpha-cholesta-7,24-dien-3beta-ol in the endoplasmic reticulum. 3-Beta-Hydroxysteroid-Delta (8), Delta (7)-Isomerase (EC 5.3.3.5), encoded by EBP. PMID 10391219.
- 5alpha-cholesta-7,24-dien-3beta-ol + H+ + NADPH + O2 → 7-dehydrodesmosterol + 2 H2O + NADP+ in the endoplasmic reticulum. Lathosterol Oxidase (EC 1.14.19.20), encoded by SC5D. PMID 10344195.
- 7-dehydrodesmosterol + H+ + NADPH → desmosterol + NADP+ in the endoplasmic reticulum. 7-Dehydrocholesterol Reductase (EC 1.3.1.21), encoded by DHCR7. PMID 9465114.
- desmosterol + FADH2 → cholesterol + FAD in the endoplasmic reticulum. 24-Dehydrocholesterol Reductase [Precursor] (EC 2.3.1.42), encoded by DHCR24. PMID 17984220, 19520779, 19520780.
- desmosterol + H+ + NADPH → cholesterol + NADP+ in the endoplasmic reticulum. Desmosterol Reductase (EC 1.3.1.72), encoded by DHCR24. PMID 17015489, 18216769, 6833883, 11229876.
- lathosterol + NADP+ ⇌ 5alpha-cholesta-7,24-dien-3beta-ol + H+ + NADPH in the endoplasmic reticulum. Lanosterol D24-Reductase (EC 1.3.1.72), encoded by DHCR24. PMID 7946524.
- H+ + NADPH + zymosterol ⇌ cholestenol + NADP+ in the endoplasmic reticulum. Delta24-Sterol Reductase (EC 1.3.1.72), encoded by DHCR24. PMID 12162789, 9291139, 9638657.
- lathosterol ⇌ cholestenol in the endoplasmic reticulum. 5Alpha-Cholest-7-En-3Beta-Ol Delta7-Delta8-Isomerase (EC 5.3.3.5), encoded by EBP. PMID 10391219, 12133002, 4475632, 5810070.
- acetoacetyl-CoA + acetyl-CoA + H2O → CoA + H+ + HMG-CoA in the cytosol. 3-hydroxy-3-methylglutaryl-CoA synthase (acetoacetyl-CoA) (EC 2.3.3.10), encoded by HMGCS1. PMID 7913309, 11087424, 11108725, 1358203, 7893153.
- 2 H+ + HMG-CoA + 2 NADPH → (R)-mevalonate + CoA + 2 NADP+ in the endoplasmic reticulum. hydroxymethylglutaryl-CoA reductase (Ir) (EC 1.1.1.88), encoded by HMGCR. PMID 2991281.
- HMG-CoA → acetoacetate + acetyl-CoA in the peroxisome. hydroxymethylglutaryl-CoA lyase (EC 4.1.3.4), encoded by HMGCL. PMID 11111079.
- acetoacetyl-CoA + CoA ⇌ 2 acetyl-CoA in the peroxisome. acetyl-CoA:acetyl-CoA C-acetyltransferase (EC 2.3.1.9), encoded by ACAT2. PMID 10064897, 10806397, 1121274, 11330060, 15733928, 1679347, 16927236, 17236799, 1735445, 1979337, 3194209, 6131897, 6378901, 7911016, 8241273.
- (R)-5-diphosphomevalonate + ATP → ADP + CO2 + isopentenyl-pPP + Pi in the cytosol. ATP:(R)-5-diphosphomevalonate carboxy-lyase (adding ATP (EC 4.1.1.33), encoded by MVD. PMID 8626466, 11108725, 12121718, 12520181, 12736493, 12913254, 14972328, 15467276, 17180682, 8626466, 9375384.
- dimethylallyl-PP + isopentenyl-pPP → geranyl-PP + PPi in the cytosol. Dimethylallyl-diphosphate:isopentenyl-diphosphate dimethylallyltranstransferase (EC 2.5.1.1, 2.5.1.10, 2.5.1.29), encoded by GGPS1 or FDPS. PMID 10026212, 9741684, 16684881, 11108725, 12121718, 17180682, 7295734, 8119922, 8188698.
- geranyl-PP + isopentenyl-pPP → farnesyl-PP + PPi in the cytosol. Geranyl-diphosphate:isopentenyl-diphosphate geranyltrans-transferase (EC 2.5.1.1, 2.5.1.10, 2.5.1.29), encoded by GGPS1 or FDPS. PMID 10026212, 9741684, 16684881, 11108725, 12121718, 17180682, 7295734, 8119922, 8188698.
- farnesyl-PP + isopentenyl-pPP → PPi + 2-Trans,6-Trans,10-Trans-Geranylgeranyl Diphosphate in the cytosol. Farnesyltranstransferase (EC 2.5.1.29), encoded by GGPS1. PMID 17477828, 17477829.
- 2 H+ + lanosterol + 3 NADPH + 3 O2 → 4,4-dimethyl-5alpha-cholesta-8,14,24-trien-3beta-ol + formate + 4 H2O + 3 NADP+ in the cytosol. Cytochrome P450 Lanosterol 14-Alpha-Demethylase (NADP) (EC 1.14.14.1), encoded by CYP4F8. PMID 10405341.
- H+ + lathosterol + NADPH + O2 → 2 H2O + NADP+ + provitamin D3 in the endoplasmic reticulum. Lathosterol Oxidase (EC 1.14.19.20), encoded by SC5D or CYP7A1. PMID 10344195.
- H+ + NADPH + provitamin D3 → cholesterol + NADP+ in the endoplasmic reticulum. 7-Dehydrocholesterol Reductase (EC 1.3.1.21), encoded by DHCR7. PMID 15670717.
- H+ + NADH + O2 + provitamin D3 → 27alpha-hydroxy-7-dehydrocholesterol + H2O + NAD+ in the cytosol. cytochrome P450 (provitamin D3) (EC 1.14.15.15), encoded by CYP27A1. PMID 11254748, 12581873.
- H+ + NADPH + zymosterol → cholestenol + NADP+ in the cytosol. 24-dehydrocholesterol reductase (zymosterol) (EC 1.3.1.72), encoded by DHCR24. PMID 12162789, 9291139, 9638657.
- HMG-CoA → acetoacetate + acetyl-CoA in the mitochondria. (S)-3-hydroxy-3-methylglutaryl-CoA acetoacetate-lyase (acetyl-CoA-forming) (EC 4.1.3.4), encoded by HMGCL or HMGCLL1. PMID 8440722, 164460, 8440722.
- acetoacetate + ATP + CoA → acetoacetyl-CoA + AMP + PPi in the mitochondria. Acetoacetate:CoA ligase (AMP-forming) (EC 6.2.1.16), encoded by AACS. PMID 4073493.
- 2 farnesyl-PP + H+ + NADPH → NADP+ + 2 PPi + squalene in the endoplasmic reticulum. Squalene Synthase (EC 2.5.1.21), encoded by FDFT1. PMID 1318747.
- H+ + NADPH + O2 + squalene → H2O + NADP+ + squalene 2,3-oxide in the endoplasmic reticulum. Squalene Epoxidase, Endoplasmic Reticular (NADP) (EC 1.14.14.17), encoded by SQLE. PMID 1964954.
- squalene 2,3-oxide → lanosterol in the endoplasmic reticulum. Lanosterol Synthase (EC 5.4.99.7), encoded by LSS. PMID 17925399, 17925400, 18830876, 18830877.
- 2 H+ + lanosterol + 3 NADPH + 3 O2 → 4,4-dimethyl-5alpha-cholesta-8,14,24-trien-3beta-ol + formate + 4 H2O + 3 NADP+ in the endoplasmic reticulum. Lanosterol, NADPH:Oxygen Oxidoreductase (14-Methyl Cleaving) (EC 1.14.14.154), encoded by CYP51A1. PMID 11969204, 7946524.
- 4,4-dimethyl-5alpha-cholesta-8,14,24-trien-3beta-ol + H+ + NADPH → 14-demethyllanosterol + NADP+ in the endoplasmic reticulum. C-14 Sterol Reductase (EC 1.3.1.70), encoded by TM7SF2. PMID 11969204, 16784888, 7946524.
- 14-demethyllanosterol + 3 H+ + 3 NADPH + 3 O2 → 4alpha-carboxy-4beta-methyl-5alpha-cholesta-8,24-dien-3beta-ol + 4 H2O + 3 NADP+ in the endoplasmic reticulum. C-4 Sterol Methyl Oxidase (4, 4-Dimethylzymosterol) (EC 1.14.18.9), encoded by MSMO1.
- 4alpha-carboxy-4beta-methyl-5alpha-cholesta-8,24-dien-3beta-ol + NADP+ → 3-keto-4-methylzymosterol + CO2 + H+ + NADPH in the endoplasmic reticulum. C-3 Sterol Dehydrogenase (4-Methylzymosterol) (EC 1.1.1.170), encoded by NSDHL. PMID 10710235, 14506130.
- 3-keto-4-methylzymosterol + H+ + NADPH ⇌ 4alpha-methylzymosterol + NADP+ in the endoplasmic reticulum. Hydroxysteroid (17-Beta) Dehydrogenase 7 (EC 1.1.1.270), encoded by HSD17B7. PMID 10544267, 12732193, 12829805.
- 4alpha-carboxy-4beta-methyl-5alpha-cholesta-8,24-dien-3beta-ol + NAD+ → 3-keto-4-methylzymosterol + CO2 + H+ + NADH in the endoplasmic reticulum. C-3 Sterol Dehydrogenase (4-Methylzymosterol) (EC 1.1.1.170), encoded by NSDHL. PMID 12829805.
- 2 farnesyl-PP → PPi + presqualene-PP in the endoplasmic reticulum. Farnesyl-Diphosphate:Farnesyl-Diphosphate Farnesyltransferase (EC 2.5.1.21), encoded by FDFT1. PMID 11108725, 1527001, 17180682, 7864626, 8509416.
- H+ + NADPH + presqualene-PP → NADP+ + PPi + squalene in the endoplasmic reticulum. Presqualene Diphosphate:Farnesyl-Diphosphate Farnesyltransferase (EC 2.5.1.21), encoded by FDFT1. PMID 10449533, 1527001, 7864626, 8509416.
- 7-dehydrodesmosterol + H+ + NADPH ⇌ desmosterol + NADP+ in the nucleus. 7-Dehydrocholesterol Reductase (EC 1.3.1.21), encoded by DHCR7. PMID 11111101.
- desmosterol + H+ + NADPH ⇌ cholesterol + NADP+ in the nucleus. 3-hydroxyacyl-CoA dehydrogenase (desmosterol) (EC 1.1.1.35), no gene assigned. PMID 11111101.
- H+ + NADPH + 4,4-dimethyl-5alpha-cholesta-8,14-dien-3beta-ol ⇌ 4,4-dimethyl-5alpha-cholesta-8-en-3-beta-ol + NADP+ in the endoplasmic reticulum. Delta14-Sterol Reductase (EC 1.3.1.70), encoded by TM7SF2. PMID 11111101.
- 3 24,25-dihydrolanosterol + CO2 ⇌ 2 H2O + 3 4,4-dimethyl-5alpha-cholesta-8,14-dien-3beta-ol + 4 One Carbon Unit in the cytosol. 24,25-dihydrolanosterol to 4,4-Dimethylcholesta-8(9),14-Dien-3Beta-Ol conversion, no gene assigned. PMID 11111101.
- CO2 + 3 lanosterol → 3 4,4-dimethyl-5alpha-cholesta-8,14,24-trien-3beta-ol + 2 H2O + 4 One Carbon Unit in the cytosol. lanosterol to 4,4-dimethyl-5alpha-cholesta-8,14,24-trien-3beta-ol conversion, no gene assigned. PMID 11111101.
- 2 H+ + HMG-CoA + 2 NADPH → (R)-mevalonate + CoA + 2 NADP+ in the peroxisome. (R)-Mevalonate:NADP+ oxidoreductase (CoA acylating) (EC 1.1.1.34), encoded by HMGCR. PMID 10698924, 11108725, 12454262, 3745272, 3883347.
- (R)-mevalonate + ATP → (R)-5-phosphomevalonate + ADP + H+ in the peroxisome. Mevalonate Kinase (ATP) (EC 2.7.1.36), encoded by MVK. PMID 11111079.
- (R)-5-phosphomevalonate + ATP → (R)-5-diphosphomevalonate + ADP in the peroxisome. Phosphomevalonate Kinase (EC 2.7.4.2), encoded by PMVK. PMID 11111079.
- (R)-5-diphosphomevalonate + ATP → ADP + CO2 + isopentenyl-pPP + Pi in the peroxisome. Diphosphomevalonate Decarboxylase (EC 4.1.1.33), encoded by MVD. PMID 8188698.
- dimethylallyl-PP + isopentenyl-pPP → geranyl-PP + PPi in the peroxisome. Dimethylallyltranstransferase (EC 2.5.1.1), encoded by FDPS. PMID 8188698.
- geranyl-PP + isopentenyl-pPP → farnesyl-PP + PPi in the peroxisome. Geranyltranstransferase (EC 2.5.1.10), encoded by FDPS. PMID 8188698.
- isopentenyl-pPP ⇌ dimethylallyl-PP in the peroxisome. Isopentenyl-Diphosphate D-Isomerase (EC 5.3.3.2), encoded by IDI1 or IDI2. PMID 11111079.
- H2O + 1-Gamma-Linolenoyl-Cholesterol, Cholesterol-Ester (18:3, Delta 6, 9, 12) → cholesterol + gamma-linolenate + H+ in the lysosome. sterol esterase (EC 3.1.1.13), encoded by LIPA or CEL. PMID 377822.
- H2O + 1-Linoleoyl-Cholesterol, Cholesterol-Ester (18:2, Delta 9, 12) → cholesterol + H+ + linoleate in the lysosome. Hydrolysis of 1-Linoleoyl-Cholesterol, Cholesterol-Ester (18:2, Delta 9, 12) (EC 3.1.1.13), encoded by LIPA or CEL. PMID 377822.
- H2O + 1-Vaccenoyl-Cholesterol, Cholesterol-Ester (18:1, Delta 11) → cholesterol + cis-vaccenic acid + H+ in the lysosome. Hydrolysis of 1-Vaccenoyl-Cholesterol, Cholesterol-Ester (18:1, Delta 11) (EC 3.1.1.13), encoded by LIPA or CEL. PMID 377822.
- H2O + Cholesteryl Arachidonate, Cholesterol-Ester (20:4, Delta 5,8,11,14) → arachidonate + cholesterol + H+ in the lysosome. sterol esterase (Cholesteryl Arachidonate) (EC 3.1.1.13), encoded by LIPA or CEL. PMID 377822.
- H2O + Cholesteryl Docosahexanoate, Cholesterol-Ester (22:6, Delta 4,7,10,13,16,19) → cholesterol + DHA + H+ in the lysosome. sterol esterase (EC 3.1.1.13), encoded by LIPA or CEL. PMID 377822.
- (R)-mevalonate + H+ ⇌ H2O + Mevalonate-Lactone in the cytosol. mevalonate lactonisation, no gene assigned. PMID 11522061.

Genes: TM7SF2, NSDHL, HSD17B7, MSMO1, DHCR24, DHCR7, FDPS, MVD, EBP, HMGCS1, HMGCR, HMGCL, GGPS1, IDI1, IDI2, CYP4F8, LSS, SC5D, CYP7A1, MVK, CYP27A1, AACS, HMGCLL1, PMVK, SQLE, FDFT1, CYP51A1, ACAT2, LIPA, CEL

Subsystem: Cholesterol metabolism